1-Acyl-sn-glycero-3-phosphoethanolamine (N-C18:0) metabolism (SMP0702096)

Organism: Vibrio cholerae serotype O1 (strain ATCC 39541 / Classical Ogawa 395 / O395)
Category: Metabolite Pathway / Metabolic
Propagated by homology from SMP0653491

Description:
The metabolism of 1-Acyl-sn-glycero-3-phosphoethanolamine compounds represents a tightly coordinated sequence of biosynthetic and degradative processes that connect lipid metabolism with central carbon pathways such as glycolysis. The pathway typically begins with the formation of glycerol 3-phosphate, generated through the NADPH-dependent reduction of dihydroxyacetone phosphate (DHAP) by glycerol-3-phosphate dehydrogenase, linking the lipid pathway to glycolytic intermediates. This glycerol 3-phosphate then serves as a foundational scaffold for phospholipid biosynthesis. In the first acylation step, glycerol-3-phosphate acyltransferase transfers an acyl group from a corresponding acyl-CoA (such as lauroyl-, myristoyl-, or palmitoyl-CoA) to the sn-1 position, producing a lysophosphatidic acid (LysoPA) species. A second acyl chain, typically unsaturated, is added at the sn-2 position by 1-acylglycerol-3-phosphate O-acyltransferase, forming a fully acylated phosphatidic acid (PA). This PA is then activated by CDP-diglyceride synthetase using cytidine triphosphate (CTP) to yield CDP-diacylglycerol (CDP-DG), a key intermediate in the biosynthesis of phospholipids. Through the action of phosphatidylserine synthase, L-serine is incorporated to form phosphatidylserine (PS), which is subsequently decarboxylated by phosphatidylserine decarboxylase to produce phosphatidylethanolamine (PE). This PE can then undergo N-acylation of its ethanolamine headgroup, catalyzed by phospholipase A1, which transfers an additional acyl group (often saturated) from an acyl-CoA to form 1-Acyl-sn-glycero-3-phosphoethanolamine (N-acyl-PE). At this point, the N-acyl-PE molecule may function as a membrane-associated signaling or structural lipid. However, it can also be routed back into central metabolism. Glycerophosphoryl diester phosphodiesterase hydrolyzes the compound to yield 1-acyl-sn-glycerol 3-phosphate, ethanolamine, and a proton. The liberated ethanolamine is further catabolized by ethanolamine ammonia-lyase, which converts it into acetaldehyde and ammonia. Acetaldehyde is then oxidized by acetaldehyde dehydrogenase in the presence of NAD⁺ and Coenzyme A to form acetyl-CoA, a core metabolic intermediate that feeds directly into the TCA cycle or glycolysis via the acetyl-CoA.